Glutamate metabolism in an organism or community that the file does not name
Subsystem of Exported by metabolic package - OptFlux Project (Fxe/biomodels), a genome-scale metabolic model of an organism or community that the file does not name. It holds 3 reactions.
The model file names no subsystems; reactions are grouped by the subsystem or pathway that their identifiers have in BiGG, VMH, KEGG or MetaCyc, so a group may be only a fragment of its pathway.

1. Glutamine synthetase (GLNS), EC 6.3.1.2
   L-Glutamate_C5H9NO4 + Ammonium_H3N + ATP_C10H16N5O13P3 -> H+ + L-Glutamine_C5H10N2O3 + Phosphate_H3O4P + ADP_C10H15N5O10P2  (cytosol)

2. Glutamate synthase (NADPH) (GLUSy), EC 1.4.1.13
   H+ + NADPH_C21H30N7O17P3 + 2-Oxoglutarate_C5H6O5 + L-Glutamine_C5H10N2O3 -> NADP+_C21H28N7O17P3 + 2 L-Glutamate_C5H9NO4  (cytosol)

3. Glutamate dehydrogenase (NADP) (GLUDy), EC 1.4.1.13, 1.4.1.3, 1.4.1.4
   NADP+_C21H28N7O17P3 + H2O_H2O + L-Glutamate_C5H9NO4 <-> H+ + NADPH_C21H30N7O17P3 + Ammonium_H3N + 2-Oxoglutarate_C5H6O5  (cytosol)